One subsystem of 2702.98 (emmamglass/Gardnerella_Pangenome), a genome-scale metabolic model of Gardnerella vaginalis: 5 reactions and 5 genes.
The model file names no subsystems; reactions are grouped by the subsystem or pathway that their identifiers have in BiGG, VMH, KEGG or MetaCyc, so a group may be only a fragment of its pathway.
Identifiers like mtv:RVBD_0781 are KEGG genes, often of other species, which seem to stand in for this genome's matching genes.

- O2 + L-Dopa -> 4-(L-Alanin-3-yl)-2-hydroxy-cis,cis-muconate 6-semialdehyde + H+ in the cytosol. 3,4-Dihydroxy-L-Phenylalanine:Oxygen 4,5-Oxidoreductase (Recyclizing) (EC 1.13.11.-, 1.13.11.29), encoded by mtv:RVBD_0781.
- 5-Carboxy-2-oxohept-3-enedioate + H+ -> 2-Hydroxyhepta-2,4-dienedioate + CO2 in the cytosol. 5-Oxopent-3-ene-1,2,5-tricarboxylate carboxy-lyase (EC 4.1.1.68), encoded by aad:TC41_0457.
- 2-Oxohept-3-enedioate <-> 2-Hydroxyhepta-2,4-dienedioate in the cytosol. rxn02885 (EC 5.3.2.M1, 5.3.3.-), encoded by aad:TC41_0457.
- 3,4-Dihydroxymandelaldehyde + NADH + H+ <-> 3,4-Dihydroxyphenylethyleneglycol + NAD in the cytosol. 3,4-Dihydroxyphenylglycolaldehyde Reductase (EC 1.1.1.1), encoded by gvg:HMPREF0421_20841 or gvh:HMPREF9231_0240.
- p-hydroxyphenylpyruvate -> 4-Hydroxy-enol-phenylpyruvate in the cytosol. 3-(4-Hydroxyphenyl)pyruvate keto-enol-isomerase (EC 5.3.2.1), encoded by sye:Syncc9902_1470.

Subsystem: Tyrosine metabolism